2-oxoisovalerate decarboxylation to isobutanoyl-CoA in an organism or community that the file does not name
Subsystem of SGB_006 (petemeng/metagenomics-best-practices), a genome-scale metabolic model of an organism or community that the file does not name. It holds 12 reactions and 5 genes.

1. pyruvate:NAD+ 2-oxidoreductase (CoA-acetylating), EC 1.2.1.104
   Pyruvate + NAD + CoA -> CO2 + NADH + Acetyl-CoA  (cytosol)
   Genes: SGB_006__k141_31667_2 and SGB_006__k141_52449_2
   KEGG R00209; MetaNetX MNXR102425

2. glycine synthase, EC 1.4.4.2
   NAD + Glycine + Tetrahydrofolate -> CO2 + NADH + NH3 + 5-10-Methylenetetrahydrofolate  (cytosol)
   Genes: SGB_006__k141_47713_2
   KEGG R01221; MetaNetX MNXR100330

3. Dihydrolipoamide:NAD+ oxidoreductase, EC 1.8.1.4
   NAD + Dihydrolipoamide <-> H+ + NADH + Lipoamide  (cytosol)
   KEGG R01698; MetaNetX MNXR100066

4. 2-oxoadipate dehydrogenase complex, EC 1.2.4.2
   H+ + NAD + CoA + 2-Oxoadipate -> CO2 + NADH + Glutaryl-CoA  (cytosol)
   Genes: SGB_006__k141_8502_8 or SGB_006__k141_8502_9
   KEGG R01933; MetaNetX MNXR94818

5. 2-methylpropanoyl-CoA:enzyme N6-(dihydrolipoyl)lysine S-(2-methylpropanoyl)transferase, EC 2.3.1.168
   Isobutyryl-CoA + Dihydrolipoamide <-> CoA + S-(2-Methylpropionyl)-dihydrolipoamide  (cytosol)
   Genes: SGB_006__k141_8502_9

6. branched chain alpha-keto acid dehydrogenase E2 subunit (din3), EC 2.3.1.168
   Dihydrolipoamide + 2-Methylbutyryl-CoA <-> CoA + S-(2-Methylbutanoyl)-dihydrolipoamide  (cytosol)
   Genes: SGB_006__k141_8502_9

7. branched chain alpha-keto acid dehydrogenase E2 subunit (din3), EC 2.3.1.168
   Isovaleryl-CoA + Dihydrolipoamide <-> CoA + S-(3-Methylbutanoyl)-dihydrolipoamide  (cytosol)
   Genes: SGB_006__k141_8502_9

8. (S)-2-methylbutanoyl-CoA:enzyme N6-(dihydrolipoyl)lysine S-(2-methylbutanoyl)transferase, EC 2.3.1.168
   Dihydrolipoamide + 2-Methylbutyryl-CoA <-> CoA + S-(2-Methylbutanoyl)-dihydrolipoamide-E  (cytosol)
   Genes: SGB_006__k141_8502_9

9. dihydrolipoylprotein:NAD+ oxidoreductase, EC 1.8.1.4
   NAD + Dihydrolipolprotein <-> H+ + NADH + Lipoylprotein  (cytosol)
   KEGG R03815; MetaNetX MNXR100069

10. 3-methylbutanoyl-CoA:enzyme N6-(dihydrolipoyl)lysine S-(3-methylbutanoyl)transferase, EC 2.3.1.168
   Isovaleryl-CoA + Dihydrolipoamide <-> CoA + S-(3-Methylbutanoyl)-dihydrolipoamide-E  (cytosol)
   Genes: SGB_006__k141_8502_9

11. 2-Oxoglutarate dehydrogenase complex, EC 1.2.4.2
   NAD + CoA + 2-Oxoglutarate -> CO2 + NADH + Succinyl-CoA  (cytosol)
   Genes: SGB_006__k141_8502_8 or SGB_006__k141_8502_9
   KEGG R08549; MetaNetX MNXR95655

12. enzyme N6-(dihydrolipoyl)lysine:NAD+ oxidoreductase, EC 1.8.1.4
   NAD + Dihydrolipoamide-E <-> H+ + NADH + Enzyme N6-(lipoyl)lysine  (cytosol)

Genes: SGB_006__k141_31667_2, SGB_006__k141_52449_2, SGB_006__k141_47713_2, SGB_006__k141_8502_8, SGB_006__k141_8502_9